One subsystem of EMBL GEMs Staphylococcus vitulinus F1028, a genome-scale metabolic model of Staphylococcus vitulinus F1028: 18 reactions and 21 genes.
The model file names no subsystems; reactions are grouped by the subsystem or pathway that their identifiers have in BiGG, VMH, KEGG or MetaCyc, so a group may be only a fragment of its pathway.

1. 3-deoxy-D-arabino-heptulosonate 7-phosphate synthetase, EC 2.5.1.54
   D-Erythrose 4-phosphate + H2O + Phosphoenolpyruvate → 2-Dehydro-3-deoxy-D-arabino-heptonate 7-phosphate + Phosphate  (cytosol)
   Genes: I6J10_RS06195 [WP_016912080_1]

2. 3-dehydroquinate synthase, EC 4.2.3.4
   2-Dehydro-3-deoxy-D-arabino-heptonate 7-phosphate → 3-Dehydroquinate + Phosphate  (cytosol)
   Genes: WP_016912128.1

3. 3-dehydroquinate dehydratase, irreversible, EC 4.2.1.10
   3-Dehydroquinate → 3-Dehydroshikimate + H2O  (cytosol)
   Genes: WP_016913131.1

4. Shikimate dehydrogenase, EC 1.1.1.282
   3-Dehydroshikimate + H+ + NADPH ⇌ NADP+ + Shikimate  (cytosol)
   Genes: WP_016910841.1

5. Shikimate kinase, EC 2.7.1.71
   ATP + Shikimate → ADP + H+ + Shikimate 5-phosphate  (cytosol)
   Genes: I6J10_RS05135 [WP_016911895_1]

6. 3-phosphoshikimate 1-carboxyvinyltransferase, EC 2.5.1.19
   Phosphoenolpyruvate + Shikimate 5-phosphate ⇌ 5-O-(1-Carboxyvinyl)-3-phosphoshikimate + Phosphate  (cytosol)
   Genes: aroA [WP_016911936_1]

7. Chorismate synthase, EC 4.2.3.5
   5-O-(1-Carboxyvinyl)-3-phosphoshikimate → Chorismate + Phosphate  (cytosol)
   Genes: WP_016912127.1

8. Anthranilate synthase, EC 4.1.3.27
   Chorismate + L-Glutamine → Anthranilate + L-Glutamate + H+ + Pyruvate  (cytosol)
   Genes: (I6J10_RS04320 [WP_016911474_1] and WP_016911475.1) or (WP_016911475.1 and WP_016911783.1)

9. Anthranilate phosphoribosyltransferase, EC 2.4.2.18
   Anthranilate + 5-Phospho-alpha-D-ribose 1-diphosphate → Diphosphate + N-(5-Phospho-D-ribosyl)anthranilate  (cytosol)
   Genes: WP_016911473.1

10. Phosphoribosylanthranilate isomerase (irreversible), EC 5.3.1.24
   N-(5-Phospho-D-ribosyl)anthranilate → 1-(2-Carboxyphenylamino)-1-deoxy-D-ribulose 5-phosphate  (cytosol)
   Genes: WP_016911471.1

11. Indole-3-glycerol-phosphate synthase, EC 4.1.1.48
   1-(2-Carboxyphenylamino)-1-deoxy-D-ribulose 5-phosphate + H+ → C'-(3-Indolyl)-glycerol 3-phosphate + CO2 + H2O  (cytosol)
   Genes: WP_016911472.1

12. Tryptophan synthase (indoleglycerol phosphate), EC 4.2.1.20
   C'-(3-Indolyl)-glycerol 3-phosphate + L-Serine → Glyceraldehyde 3-phosphate + H2O + L-Tryptophan  (cytosol)
   Genes: WP_016911469.1 and WP_016911470.1

13. Phenylalanine transaminase, EC 2.6.1.9
   2-Oxoglutarate + L-Phenylalanine ⇌ L-Glutamate + Phenylpyruvate  (cytosol)
   Genes: WP_016911772.1 or WP_016912986.1

14. Tyrosine transaminase, EC 2.6.1.1, 2.6.1.5, 2.6.1.57
   2-Oxoglutarate + L-Tyrosine ⇌ 3-(4-Hydroxyphenyl)pyruvate + L-Glutamate  (cytosol)
   Genes: WP_016911772.1 or WP_016912986.1

15. Chorismate mutase, EC 5.4.99.5
   Chorismate → Prephenate  (cytosol)
   Genes: I6J10_RS05710 [WP_016911522_1] or I6J10_RS06195 [WP_016912080_1]

16. Prephenate dehydrogenase, EC 1.3.1.12
   NAD+ + Prephenate → 3-(4-Hydroxyphenyl)pyruvate + CO2 + NADH  (cytosol)
   Genes: WP_016911477.1

17. Prephenate dehydratase, EC 4.2.1.91
   H+ + Prephenate → CO2 + H2O + Phenylpyruvate  (cytosol)
   Genes: WP_016911679.1

18. Indole 3 pyruvate decarboxylase, EC 4.1.1.74
   H+ + Indolepyruvate ⇌ CO2 + Indole 3 acetaldehyde  (cytosol)
   Genes: WP_016912056.1

Subsystem: Tyrosine, Tryptophan, and Phenylalanine Metabolism